SRR9206510.asm1 (Gibbons-Lab/2021_microbiome_course_data): 4 hydroxyphenylacetate catabolism
Organism: an organism or community that the file does not name
7 reactions and 2 genes.
The model file names no subsystems; reactions are grouped by the subsystem or pathway that their identifiers have in BiGG, VMH, KEGG or MetaCyc, so a group may be only a fragment of its pathway.

- 4-Hydroxyphenylacetate + H+ + NADH + O2 -> 3-4-Dihydroxyphenylacetate + H2O + NAD+ in the cytosol. 4 hydroxyphenylacetate 3 monooxygenase nadh (EC 1.14.14.9), no gene assigned. MetaNetX MNXR95019.
- 3-4-Dihydroxyphenylacetate + O2 -> 2-Hydroxy-5-carboxymethylmuconate-Semialdehyde + H+ in the cytosol. 3 4 dihydroxyphenylacetate 2 3 dioxygenase (EC 1.13.11.15), no gene assigned. Rhea 15633, 15634; KEGG R03303; MetaNetX MNXR94835.
- 2-Hydroxy-5-carboxymethylmuconate-Semialdehyde + H2O + NAD+ -> 5-Carboxymethyl-2-hydroxymuconate + 2 H+ + NADH in the cytosol. 4 carboxy 2 hydroxymuconate 6 semialdehyde dehydrogenase (EC 1.1.1.312, 1.2.1.60), no gene assigned. Rhea 15681, 15682; KEGG R04418; MetaNetX MNXR94997.
- 5-Carboxymethyl-2-hydroxymuconate -> 5-Carboxy-2-oxohept-3-enedioate in the cytosol. 5 carboxymethyl 2 hydroxymuconate delta isomerase (EC 5.3.3.10), no gene assigned. KEGG R04379; MetaNetX MNXR142618.
- 5-Carboxy-2-oxohept-3-enedioate + H+ -> 2-Hydroxyhepta-2-4-dienedioate + CO2 in the cytosol. 5 carboxy 2 oxohept 3 enedioate decarboxylation, encoded by k141_42_16. MetaNetX MNXR142617.
- 2-Hydroxyhepta-2-4-dienedioate + H2O -> 4-Hydroxy-2-ketopimelate in the cytosol. 2hh24dd hydratase, no gene assigned. MetaNetX MNXR94799.
- 4-Hydroxy-2-ketopimelate -> Pyruvate + Succinic semialdehyde in the cytosol. 4h2kpi Lyase (EC 4.1.2.52), encoded by k141_89_11. Rhea 25788, 25789; KEGG R01645; MetaNetX MNXR95000.